MegaModel for ASV00001 from 2 GCFs (ModelSEED/ProjectNotebooks): Pentose and glucuronate interconversions
Organism: an organism or community that the file does not name
3 reactions and 2 genes.
The model file names no subsystems; reactions are grouped by the subsystem or pathway that their identifiers have in BiGG, VMH, KEGG or MetaCyc, so a group may be only a fragment of its pathway.

reaction | equation | compartment | EC | gene rule | PMID
ABTOXy: L-arabinitol:NADP oxidoreductase | L-arabinitol + NADP+ ⇌ L-arabinose + H+ + NADPH | cytosol | 1.1.1.21 | A4V09_RS05505 | -
RMK2: Rhamnulokinase | L-xylulose + ATP ⇌ L-Xylulose 1-phosphate + ADP + H+ | cytosol | 2.7.1.5 | A4V09_RS15535 | -
UDPGDr: UDPglucoseNAD+ oxidoreductase | H2O + 2 NAD+ + UDPglucose ⇌ 3 H+ + 2 NADH + UDP-D-glucuronate | cytosol | 1.1.1.22 | - | -

Genes: A4V09_RS05505, A4V09_RS15535